Organism: Homo sapiens
Category: Metabolic

Reactions and transport
1. NADH + Dihydroxyacetone phosphate + Hydrogen Ion => NAD + Glycerol 3-phosphate; catalysed by Glycerol-3-phosphate dehydrogenase [NAD(+)], cytoplasmic (GPD1)
2. Anteisoheneicosanoyl-CoA + Glycerol 3-phosphate => Coenzyme A + LPA(a-21:0/0:0); catalysed by Glycerol-3-phosphate acyltransferase 1, mitochondrial (GPAM)
3. Stearoyl-CoA + LPA(a-21:0/0:0) => Coenzyme A + PA(a-21:0/18:0); catalysed by 1-acyl-sn-glycerol-3-phosphate acyltransferase alpha (AGPAT1)
4. Water + PA(a-21:0/18:0) => DG(a-21:0/18:0/0:0) + Phosphate; catalysed by Phosphatidate phosphatase LPIN1 (LPIN1)
5. DG(a-21:0/18:0/0:0) + Lauroyl-CoA => Coenzyme A + TG(a-21:0/18:0/12:0); catalysed by Diacylglycerol O-acyltransferase 1 (DGAT1)

Linked pathways
Glycolysis via Dihydroxyacetone phosphate

Proteins
Glycerol-3-phosphate acyltransferase 1, mitochondrial (GPAM, Q9HCL2); Glycerol-3-phosphate dehydrogenase [NAD(+)], cytoplasmic (GPD1, P21695); 1-acyl-sn-glycerol-3-phosphate acyltransferase alpha (AGPAT1, Q99943); Diacylglycerol O-acyltransferase 1 (DGAT1, O75907); Phosphatidate phosphatase LPIN1 (LPIN1, Q14693)

Metabolites
Anteisoheneicosanoyl-CoA; Coenzyme A; DG(a-21:0/18:0/0:0); Dihydroxyacetone phosphate; Glycerol 3-phosphate; Hydrogen Ion; LPA(a-21:0/0:0); Lauroyl-CoA; NAD; NADH; PA(a-21:0/18:0); Phosphate; Stearoyl-CoA; TG(a-21:0/18:0/12:0); Water

Summary
A triglyceride (TG, triacylglycerol, TAG, or triacylglyceride) is an ester derived from glycerol and three fatty acids. Triglycerides are the main constituents of body fat in humans and other animals, as well as vegetable fat. They are also present in the blood to enable the bidirectional transference of adipose fat and blood glucose from the liver, and are a major component of human skin oils. (Wikipedia) De novo biosynthesis of triglycerides is also known as the phosphatidic acid pathway, and it is mainly associated with the liver and adipose tissue. All membrane-localized enzymes are coloured dark green in the image. First, dihydroxyacetone phosphate (or glycerone phosphate) from glycolysis is used by the cytosolic enzyme glycerol-3-phosphate dehydrogenase [NAD(+)] to synthesize sn-glycerol 3-phosphate. Second, the mitochondrial outer membrane enzyme glycerol-3-phosphate acyltransferase esterifies an acyl-group to the sn-1 position of sn-glycerol 3-phosphate to form 1-acyl-sn-glycerol 3-phosphate (lysophosphatidic acid or LPA). The next three steps are localized to the endoplasmic reticulum membrane. The enzyme 1-acyl-sn-glycerol-3-phosphate acyltransferase converts LPA into phosphatidic acid (1,2-diacyl-sn-glycerol 3-phosphate) by esterifying an acyl-group to the sn-2 position of the glycerol backbone. Next, magnesium-dependent phosphatidate phosphatase catalyzes the conversion of phosphatidic acid into diacylglycerol. Last, the enzyme diacylglycerol O-acyltransferase synthesizes triacylglycerol from diacylglycerol and a fatty acyl-CoA.

References
PMID 18238778, PMID 21873652, PMID 16214399, PMID 8944226, PMID 24549054, PMID 7772607, PMID 14702039, PMID 17974005

Pathway: De Novo Triacylglycerol Biosynthesis TG(a-21:0/18:0/12:0) (SMP0038069, PW038973)